Path2Models BMID000000140897: Fatty acid biosynthesis
Organism: Staphylococcus aureus subsp. aureus USA300_FPR3757
42 reactions and 13 genes.
The model assigns no subsystems; reactions are grouped by the KEGG pathway of their KEGG reaction, so a group may be only a fragment of its pathway. Arrows are two-way because the pipeline did not curate directions.

1. R07765, EC 1.3.1.93
   H(+) + NADH(2-) + (2E)-Octadecenoyl-[acp] <-> Octadecanoyl-[acyl-carrier protein] + NAD(+)  (intracellular)
   Genes: SAUSA300_0912

2. Hexadecanoyl-[acyl-carrier protein]:malonyl-CoA C-acyltransferase(decarboxylating, oxoacyl- and enoyl-reducing), EC 1.3.1.9, 2.3.1.86
   H(+) + NADH(2-) + trans-Hexadec-2-enoyl-[acp] <-> NAD(+) + palmitoyl-[acyl-carrier protein]  (intracellular)
   Genes: SAUSA300_0912

3. R07762, EC 2.3.1.179, 2.3.1.199, 2.3.1.41
   CO(2) + 3-Oxostearoyl-[acp] + holo-[acyl-carrier protein] <-> carboxyacetyl-[acyl-carrier protein] + palmitoyl-[acyl-carrier protein]  (intracellular)
   Genes: SAUSA300_0886

4. Hexadecanoyl-[acyl-carrier protein:malonyl-CoA C-acyltransferase(decarboxylating, oxoacyl- and enoyl-reducing and thioester-hydrolysing), EC 1.3.1.10, 2.3.1.85
   H(+) + trans-Hexadec-2-enoyl-[acp] + NADPH <-> NADP(+) + palmitoyl-[acyl-carrier protein]  (intracellular)
   Genes: SAUSA300_0912

5. R07763, EC 1.1.1.100
   H(+) + 3-Oxostearoyl-[acp] + NADPH <-> 3-Hydroxyoctadecanoyl-[acp] + NADP(+)  (intracellular)
   Genes: SAUSA300_1124 or SAUSA300_1173

6. R07764, EC 4.2.1.134
   H2O + (2E)-Octadecenoyl-[acp] <-> 3-Hydroxyoctadecanoyl-[acp]  (intracellular)
   Genes: SAUSA300_2054

7. (3R)-3-Hydroxypalmitoyl-[acyl-carrier-protein]:NADP+ oxidoreductase, EC 1.1.1.100, 2.3.1.85, 2.3.1.86
   H(+) + 3-oxopalmitoyl-[acyl-carrier protein] + NADPH <-> (3R)-3-Hydroxypalmitoyl-[acyl-carrier protein] + NADP(+)  (intracellular)
   Genes: SAUSA300_1124 or SAUSA300_1173

8. (3R)-3-Hydroxypalmitoyl-[acyl-carrier-protein] hydro-lyase, EC 2.3.1.85, 2.3.1.86, 4.2.1.59, 4.2.1.61
   H2O + trans-Hexadec-2-enoyl-[acp] <-> (3R)-3-Hydroxypalmitoyl-[acyl-carrier protein]  (intracellular)
   Genes: SAUSA300_2054

9. (3R)-3-Hydroxytetradecanoyl-[acyl-carrier-protein]:NADP+ oxidoreductase, EC 1.1.1.100, 2.3.1.85, 2.3.1.86
   H(+) + 3-Oxotetradecanoyl-[acp] + NADPH <-> (3R)-3-Hydroxytetradecanoyl-[acyl-carrier protein] + NADP(+)  (intracellular)
   Genes: SAUSA300_1124 or SAUSA300_1173

10. (3R)-3-Hydroxypalmitoyl-[acyl-carrier-protein] hydro-lyase, EC 2.3.1.85, 2.3.1.86, 4.2.1.59, 4.2.1.61
   H2O + trans-Tetradec-2-enoyl-[acp] <-> (3R)-3-Hydroxytetradecanoyl-[acyl-carrier protein]  (intracellular)
   Genes: SAUSA300_2054

11. (3R)-3-Hydroxydodecanoyl-[acyl-carrier-protein]:NADP+ oxidoreductase, EC 1.1.1.100, 2.3.1.85, 2.3.1.86
   H(+) + 3-Oxododecanoyl-[acp] + NADPH <-> (R)-3-Hydroxydodecanoyl-[acp] + NADP(+)  (intracellular)
   Genes: SAUSA300_1124 or SAUSA300_1173

12. (3R)-3-Hydroxybutanoyl-[acyl-carrier-protein] hydro-lyase, EC 2.3.1.85, 2.3.1.86, 4.2.1.58, 4.2.1.59, 4.2.1.60, 4.2.1.61
   H2O + trans-Dodec-2-enoyl-[acp] <-> (R)-3-Hydroxydodecanoyl-[acp]  (intracellular)
   Genes: SAUSA300_2054

13. (3R)-3-Hydroxydecanoyl-[acyl-carrier-protein]:NADP+ oxidoreductase, EC 1.1.1.100, 2.3.1.85, 2.3.1.86
   H(+) + 3-Oxodecanoyl-[acp] + NADPH <-> (3R)-3-Hydroxydecanoyl-[acyl-carrier protein] + NADP(+)  (intracellular)
   Genes: SAUSA300_1124 or SAUSA300_1173

14. (3R)-3-Hydroxybutanoyl-[acyl-carrier-protein] hydro-lyase, EC 2.3.1.85, 2.3.1.86, 4.2.1.58, 4.2.1.59, 4.2.1.60, 4.2.1.61
   H2O + trans-Dec-2-enoyl-[acp] <-> (3R)-3-Hydroxydecanoyl-[acyl-carrier protein]  (intracellular)
   Genes: SAUSA300_2054

15. (3R)-3-Hydroxyoctanoyl-[acyl-carrier-protein]:NADP+ oxidoreductase, EC 1.1.1.100, 2.3.1.85, 2.3.1.86
   H(+) + 3-Oxooctanoyl-[acp] + NADPH <-> (3R)-3-Hydroxyoctanoyl-[acyl-carrier protein] + NADP(+)  (intracellular)
   Genes: SAUSA300_1124 or SAUSA300_1173

16. (3R)-3-Hydroxybutanoyl-[acyl-carrier-protein] hydro-lyase, EC 2.3.1.85, 2.3.1.86, 4.2.1.58, 4.2.1.59, 4.2.1.61
   H2O + trans-Oct-2-enoyl-[acp] <-> (3R)-3-Hydroxyoctanoyl-[acyl-carrier protein]  (intracellular)
   Genes: SAUSA300_2054

17. (3R)-3-Hydroxyhexanoyl-[acyl-carrier-protein]:NADP+ oxidoreductase, EC 1.1.1.100, 2.3.1.85, 2.3.1.86
   H(+) + 3-Oxohexanoyl-[acp] + NADPH <-> (R)-3-Hydroxyhexanoyl-[acp] + NADP(+)  (intracellular)
   Genes: SAUSA300_1124 or SAUSA300_1173

18. (3R)-3-Hydroxybutanoyl-[acyl-carrier-protein] hydro-lyase, EC 2.3.1.85, 2.3.1.86, 4.2.1.58, 4.2.1.59
   H2O + trans-Hex-2-enoyl-[acp] <-> (R)-3-Hydroxyhexanoyl-[acp]  (intracellular)
   Genes: SAUSA300_2054

19. (3R)-3-Hydroxybutanoyl-[acyl-carrier protein]:NADP+ oxidoreductase, EC 1.1.1.100, 2.3.1.85, 2.3.1.86
   H(+) + acetoacetyl-[acyl-carrier protein] + NADPH <-> NADP(+) + (3R)-3-Hydroxybutanoyl-[acyl-carrier protein]  (intracellular)
   Genes: SAUSA300_1124 or SAUSA300_1173

20. (3R)-3-Hydroxybutanoyl-[acyl-carrier-protein] hydro-lyase, EC 4.2.1.58, 4.2.1.59
   H2O + But-2-enoyl-[acyl-carrier protein] <-> (3R)-3-Hydroxybutanoyl-[acyl-carrier protein]  (intracellular)
   Genes: SAUSA300_2054

21. Tetradecanoyl-[acyl-carrier protein]:malonyl-CoA C-acyltransferase(decarboxylating, oxoacyl- and enoyl-reducing and thioester-hydrolysing), EC 1.3.1.10, 2.3.1.85
   H(+) + trans-Tetradec-2-enoyl-[acp] + NADPH <-> NADP(+) + myristoyl-[acyl-carrier protein]  (intracellular)
   Genes: SAUSA300_0912

22. Tetradecanoyl-[acyl-carrier protein]:malonyl-[acyl-carrier-protein] C-acyltransferase (decarboxylating), EC 2.3.1.179, 2.3.1.180, 2.3.1.41, 2.3.1.85, 2.3.1.86
   CO(2) + 3-oxopalmitoyl-[acyl-carrier protein] + holo-[acyl-carrier protein] <-> carboxyacetyl-[acyl-carrier protein] + myristoyl-[acyl-carrier protein]  (intracellular)
   Genes: SAUSA300_0886

23. Acyl-[acyl-carrier-protein]:malonyl-[acyl-carrier-protein] C-acyltransferase (decarboxylating), EC 2.3.1.179, 2.3.1.180, 2.3.1.41, 2.3.1.85, 2.3.1.86
   acetyl-[acyl-carrier protein] + carboxyacetyl-[acyl-carrier protein] <-> acetoacetyl-[acyl-carrier protein] + CO(2) + holo-[acyl-carrier protein]  (intracellular)
   Genes: SAUSA300_0885 or SAUSA300_0886

24. acetyl-CoA:[acyl-carrier-protein] S-acetyltransferase, EC 2.3.1.179, 2.3.1.180, 2.3.1.38, 2.3.1.41, 2.3.1.85, 2.3.1.86
   CoA + acetyl-[acyl-carrier protein] <-> acetyl-CoA(4-) + holo-[acyl-carrier protein]  (intracellular)
   Genes: SAUSA300_0885

25. dodecanoyl-[acyl-carrier-protein]:malonyl-[acyl-carrier-protein] C-acyltransferase (decarboxylating), EC 2.3.1.179, 2.3.1.180, 2.3.1.41, 2.3.1.85, 2.3.1.86
   CO(2) + 3-Oxotetradecanoyl-[acp] + holo-[acyl-carrier protein] <-> carboxyacetyl-[acyl-carrier protein] + a dodecanoyl-[acp]  (intracellular)
   Genes: SAUSA300_0886

26. Dodecanoyl-[acyl-carrier protein]:malonyl-CoA C-acyltransferase(decarboxylating, oxoacyl- and enoyl-reducing), EC 1.3.1.9, 2.3.1.86
   H(+) + NADH(2-) + trans-Dodec-2-enoyl-[acp] <-> a dodecanoyl-[acp] + NAD(+)  (intracellular)
   Genes: SAUSA300_0912

27. Dodecanoyl-[acyl-carrier protein]: malonyl-CoA C-acyltransferase(decarboxylating, oxoacyl- and enoyl-reducing and thioester-hydrolysing), EC 1.3.1.10, 2.3.1.85
   H(+) + trans-Dodec-2-enoyl-[acp] + NADPH <-> NADP(+) + a dodecanoyl-[acp]  (intracellular)
   Genes: SAUSA300_0912

28. Decanoyl-[acyl-carrier protein]:malonyl-CoA C-acyltransferase(decarboxylating, oxoacyl- and enoyl-reducing and thioester-hydrolysing), EC 1.3.1.10, 2.3.1.85
   H(+) + trans-Dec-2-enoyl-[acp] + NADPH <-> decanoyl-[acyl-carrier protein] + NADP(+)  (intracellular)
   Genes: SAUSA300_0912

29. Decanoyl-[acyl-carrier protein]:malonyl-[acyl-carrier-protein] C-acyltransferase (decarboxylating), EC 2.3.1.179, 2.3.1.180, 2.3.1.41, 2.3.1.85, 2.3.1.86
   CO(2) + 3-Oxododecanoyl-[acp] + holo-[acyl-carrier protein] <-> decanoyl-[acyl-carrier protein] + carboxyacetyl-[acyl-carrier protein]  (intracellular)
   Genes: SAUSA300_0886

30. Decanoyl-[acyl-carrier protein]:malonyl-CoA C-acyltransferase(decarboxylating, oxoacyl- and enoyl-reducing), EC 1.3.1.9, 2.3.1.86
   H(+) + NADH(2-) + trans-Dec-2-enoyl-[acp] <-> decanoyl-[acyl-carrier protein] + NAD(+)  (intracellular)
   Genes: SAUSA300_0912

31. Tetradecanoyl-[acyl-carrier protein]:malonyl-CoA C-acyltransferase(decarboxylating, oxoacyl- and enoyl-reducing), EC 1.3.1.9, 2.3.1.86
   H(+) + NADH(2-) + trans-Tetradec-2-enoyl-[acp] <-> myristoyl-[acyl-carrier protein] + NAD(+)  (intracellular)
   Genes: SAUSA300_0912

32. Octanoyl-[acyl-carrier protein]:malonyl-CoA C-acyltransferase(decarboxylating, oxoacyl- and enoyl-reducing), EC 1.3.1.9, 2.3.1.86
   H(+) + NADH(2-) + trans-Oct-2-enoyl-[acp] <-> NAD(+) + octanoyl-[acyl-carrier protein]  (intracellular)
   Genes: SAUSA300_0912

33. Hexanoyl-[acyl-carrier protein]:malonyl-CoA C-acyltransferase(decarboxylating, oxoacyl- and enoyl-reducing), EC 1.3.1.9, 2.3.1.86
   H(+) + NADH(2-) + trans-Hex-2-enoyl-[acp] <-> Hexanoyl-[acp] + NAD(+)  (intracellular)
   Genes: SAUSA300_0912

34. hexanoyl-[acyl-carrier protein]:malonyl-[acyl-carrier-protein] C-acyltransferase (decarboxylating), EC 2.3.1.179, 2.3.1.180, 2.3.1.41, 2.3.1.85, 2.3.1.86
   CO(2) + 3-Oxooctanoyl-[acp] + holo-[acyl-carrier protein] <-> carboxyacetyl-[acyl-carrier protein] + Hexanoyl-[acp]  (intracellular)
   Genes: SAUSA300_0886

35. Hexanoyl-[acyl-carrier protein]:oxoacyl- and enoyl-reducing and thioester-hydrolysing), EC 1.3.1.10, 2.3.1.85
   H(+) + trans-Hex-2-enoyl-[acp] + NADPH <-> Hexanoyl-[acp] + NADP(+)  (intracellular)
   Genes: SAUSA300_0912

36. Octanoyl-[acyl-carrier protein]:malonyl-CoA C-acyltransferase(decarboxylating, oxoacyl- and enoyl-reducing and thioester-hydrolysing), EC 1.3.1.10, 2.3.1.85
   H(+) + trans-Oct-2-enoyl-[acp] + NADPH <-> NADP(+) + octanoyl-[acyl-carrier protein]  (intracellular)
   Genes: SAUSA300_0912

37. Butyryl-[acyl-carrier protein]:malonyl-CoA C-acyltransferase(decarboxylating, oxoacyl- and enoyl-reducing and thioester-hydrolysing), EC 1.3.1.10
   H(+) + But-2-enoyl-[acyl-carrier protein] + NADPH <-> Butyryl-[acp] + NADP(+)  (intracellular)
   Genes: SAUSA300_0912

38. butyryl-[acyl-carrier protein]:malonyl-[acyl-carrier-protein] C-acyltransferase (decarboxylating), EC 2.3.1.179, 2.3.1.180, 2.3.1.41, 2.3.1.85, 2.3.1.86
   CO(2) + 3-Oxohexanoyl-[acp] + holo-[acyl-carrier protein] <-> carboxyacetyl-[acyl-carrier protein] + Butyryl-[acp]  (intracellular)
   Genes: SAUSA300_0886

39. Butyryl-[acyl-carrier protein]:malonyl-CoA C-acyltransferase(decarboxylating, oxoacyl- and enoyl-reducing), EC 1.3.1.9, 2.3.1.86
   H(+) + NADH(2-) + But-2-enoyl-[acyl-carrier protein] <-> Butyryl-[acp] + NAD(+)  (intracellular)
   Genes: SAUSA300_0912

40. Octanoyl-[acyl-carrier protein]:malonyl-[acyl-carrier-protein] C-acyltransferase (decarboxylating), EC 2.3.1.179, 2.3.1.180, 2.3.1.41, 2.3.1.85, 2.3.1.86
   CO(2) + 3-Oxodecanoyl-[acp] + holo-[acyl-carrier protein] <-> carboxyacetyl-[acyl-carrier protein] + octanoyl-[acyl-carrier protein]  (intracellular)
   Genes: SAUSA300_0886

41. Malonyl-CoA:[acyl-carrier-protein] S-malonyltransferase, EC 2.3.1.0, 2.3.1.39, 2.3.1.85, 2.3.1.86
   CoA + carboxyacetyl-[acyl-carrier protein] <-> malonyl-CoA(5-) + holo-[acyl-carrier protein]  (intracellular)
   Genes: SAUSA300_1123

42. Acetyl-CoA:carbon-dioxide ligase (ADP-forming), EC 6.4.1.2
   H(+) + malonyl-CoA(5-) + ADP + phosphate <-> acetyl-CoA(4-) + ATP + bicarbonate  (intracellular)
   Genes: SAUSA300_1475 or SAUSA300_1476 or SAUSA300_1563 or SAUSA300_1564 or SAUSA300_1646 or SAUSA300_1647

Genes: SAUSA300_0912, SAUSA300_2054, SAUSA300_0886, SAUSA300_1124, SAUSA300_1173, SAUSA300_0885, SAUSA300_1123, SAUSA300_1475, SAUSA300_1476, SAUSA300_1563, SAUSA300_1564, SAUSA300_1646, SAUSA300_1647